One subsystem of AGORA2 Enterobacter cloacae subsp cloacae 08XA1, a genome-scale metabolic model of Enterobacter cloacae subsp cloacae 08XA1, version 2.01: 6 reactions and 11 genes.

- NAD+ + All-trans-Retinol ⇌ H+ + NADH + All-trans-Retinal in the cytosol. Retinol Dehydrogenase (All-Trans) (EC 1.1.1.1, 1.1.1.105), encoded by A965_RS0112120 or A965_RS0103970 or WP_017383086.1 or A965_RS0117630 or A965_RS0100535 or WP_017382725.1 or WP_017384558.1.
- H2O + NAD+ + All-trans-Retinal → 2 H+ + NADH + all-trans-retinoate in the cytosol. Retinal Dehydrogenase (EC 1.2.1.36), encoded by A965_RS0119675.
- All-trans-Retinol ⇌ 11-cis-retinol in the cytosol. Retinol Isomerase (11-Cis) (EC 5.2.1.7), encoded by tpiA [WP_003862019.1].
- Palmitoyl-CoA (n-C16:0CoA) + 11-cis-retinol ⇌ 11-Cis-Retinyl-Palmitate + CoA in the cytosol. Long-Chain-Alcohol O-Fatty-Acyltransferase (EC 2.3.1.75, 2.3.1.76, 2.3.1.135), encoded by WP_017383435.1 or A965_RS0109740.
- Acyl coenzyme A + All-trans-Retinol ⇌ Retinyl Ester + CoA + H+ in the cytosol. Acyl-CoA:retinol O-acyltransferase, encoded by WP_017383435.1 or A965_RS0109740.
- 9-cis-Retinal + H2O + NAD+ ⇌ 9-cis-retinoate + 2 H+ + NADH in the cytosol. retinal:NAD+ oxidoreductase, encoded by A965_RS0119675.

Genes: WP_017383435.1, A965_RS0109740, A965_RS0119675, A965_RS0112120, A965_RS0103970, WP_017383086.1, A965_RS0117630, A965_RS0100535, WP_017382725.1, WP_017384558.1, tpiA

Subsystem: Vitamin A metabolism